AGORA2 Escherichia coli O26 H11 str CVM9942: Bile acid metabolism
Organism: Escherichia coli O26 H11 str CVM9942
3 reactions.

1. 7-alpha-hydroxysteroid dehydrogenase
   Cholate + NAD+ <=> 3alpha,12alpha-Dihydroxy-7-oxo-5beta-cholanate + H+ + NADH  (cytosol)

2. 7-alpha hydroxysteroid dehydrogenase, NAD+ dependent, cholate specific, periplasmatic
   Cholate [periplasm] + NAD+ [cytosol] <=> 3alpha,12alpha-Dihydroxy-7-oxo-5beta-cholanate [periplasm] + H+ [cytosol] + NADH [cytosol]

3. 7-alpha hydroxysteroid dehydrogenase, NAD+ dependent, chenodeoxycholate specific, periplasmatic
   chenodeoxycholate [periplasm] + NAD+ [cytosol] <=> 7-Dehydrochenodeoxycholate [periplasm] + H+ [cytosol] + NADH [cytosol]